Cell wall biosynthesis in Streptococcus oralis SK304
Subsystem of AGORA2 Streptococcus oralis SK304, a genome-scale metabolic model of Streptococcus oralis SK304, version 2.01. It holds 54 reactions and 37 genes.

1. R07384 (CDPEAS)
   CMP + 2 H+ + Plasmenylethanolamine <-> 1-Alkenyl-2-acylglycerol + CDP-ethanolamine(1-)  (cytosol)
   Genes: WP_000625792.1 or HMPREF1125_RS06415

2. CDP-glycerol polyglycerophosphate glycerophosphotransferase (CDPGLYCGPT)
   N-Acetyl-beta-D-mannosaminyl-1,4-N-acetyl-D- glucosaminyldiphosphoundecaprenol + 45 CDPglycerol <-> 45 CMP + 45 H+ + Prenol-45n teichoic acid  (cytosol)

3. D-alanine-polyphosphoribitol ligase (ALAPGPL)
   45 D-alanine + 45 ATP + Prenol-45n teichoic acid -> 45 AMP + 45 H2O + 45 Diphosphate + Prenol-45n teichoic acid-alanine substituted  (cytosol)
   Genes: (HMPREF1125_RS11090 or HMPREF1125_RS06735) and HMPREF1125_RS11095 and (HMPREF1125_RS11085 or WP_000351973.1) and (HMPREF1125_RS06740 or HMPREF1125_RS11080)

4. Teichoic acid D-alanine substituted export (TECAAE)
   Peptidoglycan polymer (n-1 subunits) + Prenol-45n teichoic acid-alanine substituted <-> glycerol teichoic acid (n=45), linked, D-ala substituted + Undecaprenyl phosphate  (cytosol)

5. UDP-N-acetylglucosamine:undecaprenylphosphate N-acetylglucosamine -1-phosphate transferase (ACGAMT), EC 2.7.8.33
   UDP-N-acetyl-alpha-D-glucosamine(2-) + Undecaprenyl phosphate -> UMP + Undecaprenyl diphospho N-acetyl-glucosamine  (cytosol)

6. Minor teichoic acid synthesis (n=30) (TECA4S)
   H2O + 30 UDP-N-acetyl-D-galactosamine(2-) + 30 UDPglucose <-> minor teichoic acid (acetylgalactosamine glucose phosphate, n=30) + 30 UDP + 30 UMP  (cytosol)

7. phospho-N-acetylmuramoyl-pentapeptide-transferase (gamma-glutamate) (PAPPT2), EC 2.7.8.13
   UDP-N-acetylmuramoyl-L-alanyl-gamma-D-glutamyl-L-lysyl-D-alanyl-D-alanine + Undecaprenyl phosphate -> Undecaprenyl-diphospho-N-acetylmuramoyl-L-alanyl-gamma-D-glutamyl-L-lysyl-D-alanyl-D-alanine + UMP  (cytosol)
   Genes: WP_000625792.1 or HMPREF1125_RS06415

8. UDP-N-acetylglucosamine-N-acetylmuramyl-(pentapeptide)pyrophosphoryl-undecaprenol N-acetylglucosamine transferase (UAGPT2), EC 2.4.1.227
   Undecaprenyl-diphospho-N-acetylmuramoyl-L-alanyl-gamma-D-glutamyl-L-lysyl-D-alanyl-D-alanine + UDP-N-acetyl-alpha-D-glucosamine(2-) -> H+ + Undecaprenyl-diphospho-N-acetylmuramoyl-(N-acetylglucosamine)-L-alanyl-gamma-D-glutamyl-L-lysyl-D-alanyl-D-alanine + UDP  (cytosol)
   Genes: WP_000724792.1 or HMPREF1125_RS03620

9. glutamine synthetase (uaaGgla) (GLNSP2), EC 6.3.1.2
   ATP + Ammonium + Undecaprenyl-diphospho-N-acetylmuramoyl-(N-acetylglucosamine)-L-alanyl-gamma-D-glutamyl-L-lysyl-D-alanyl-D-alanine -> ADP + H+ + phosphate + Undecaprenyl-diphospho-N-acetylmuramoyl-(N-acetylglucosamine)-L-alanyl-D-isoglutaminyl-L-lysyl-D-alanyl-D-alanine  (cytosol)
   Genes: HMPREF1125_RS06300

10. phospho-N-acetylmuramoyl-pentapeptide-transferase (meso-2,6-diaminopimelate) (PAPPT3), EC 2.7.8.13
   Undecaprenyl phosphate + UDP-N-acetylmuramoyl-L-alanyl-D-glutamyl-meso-2,6-diaminopimeloyl-D-alanyl-D-alanine -> Undecaprenyl-diphospho-N-acetylmuramoyl-L-alanyl-D-glutamyl-meso-2,6-diaminopimeloyl-D-alanyl-D-alanine + UMP  (cytosol)
   Genes: HMPREF1125_RS06415 or WP_000625792.1

11. UDP-N-acetylglucosamine-N-acetylmuramyl-(pentapeptide)pyrophosphoryl-undecaprenol N-acetylglucosamine transferase (UAGPT3), EC 2.4.1.227
   UDP-N-acetyl-alpha-D-glucosamine(2-) + Undecaprenyl-diphospho-N-acetylmuramoyl-L-alanyl-D-glutamyl-meso-2,6-diaminopimeloyl-D-alanyl-D-alanine -> H+ + Undecaprenyl-diphospho-N-acetylmuramoyl-(N-acetylglucosamine)-L-ala-D-glu-meso-2,6-diaminopimeloyl-D-ala-D-ala + UDP  (cytosol)
   Genes: HMPREF1125_RS03620 or WP_000724792.1

12. glutamine synthetase (uaagmda) (GLNSP3), EC 6.3.1.2
   ATP + Ammonium + Undecaprenyl-diphospho-N-acetylmuramoyl-(N-acetylglucosamine)-L-ala-D-glu-meso-2,6-diaminopimeloyl-D-ala-D-ala -> ADP + H+ + phosphate + Undecaprenyl-diphospho-N-acetylmuramoyl-(N-acetylglucosamine)-L-alanyl-D-glutaminyl-meso-2,6-diaminopimeloyl-D-alanyl-D-alanine  (cytosol)
   Genes: HMPREF1125_RS06300

13. Peptidoglycan subunit synthesis (PEPGLY)
   Peptidoglycan polymer (n-1 subunits) + H+ + Undecaprenyl-diphospho-N-acetylmuramoyl-(N-acetylglucosamine)-L-ala-D-glu-meso-2,6-diaminopimeloyl-D-ala-D-ala -> Peptidoglycan polymer (n subunits) + CO2 + Undecaprenyl diphosphate  (cytosol)
   Genes: HMPREF1125_RS05275 or HMPREF1125_RS04625 or HMPREF1125_RS06830

14. undecaprenyl-diphosphatase (UDCPDP), EC 3.6.1.27
   H2O + Undecaprenyl diphosphate -> H+ + phosphate + Undecaprenyl phosphate  (cytosol)
   Genes: WP_000280789.1 or HMPREF1125_RS04800

15. Teichoic acid glucose substituted export (TECAGE)
   Peptidoglycan polymer (n-1 subunits) + Prenol-45n teichoic acid-glucose substituted <-> glycerol teichoic acid (n=45), linked, glucose substituted + Undecaprenyl phosphate  (cytosol)

16. Teichoic acid unsubstituted export (TECAUE)
   Peptidoglycan polymer (n-1 subunits) + Prenol-45n teichoic acid <-> glycerol teichoic acid (n=45), linked, unsubstituted + Undecaprenyl phosphate  (cytosol)

17. Polyglycerol-phosphate alpha-glucosyltransferase (PGPGT)
   Prenol-45n teichoic acid + 45 UDPglucose <-> 45 H+ + Prenol-45n teichoic acid-glucose substituted + 45 UDP  (cytosol)

18. Ethanolamine ammonia-lyase (ETHAAL), EC 4.3.1.7
   Ethanolamine -> Acetaldehyde + Ammonium  (cytosol)
   Genes: HMPREF1125_RS05540 or WP_000610733.1

19. glucosamine-1-phosphate N-acetyltransferase (G1PACT), EC 2.3.1.157
   Acetyl-CoA + D-Glucosamine 1-phosphate -> N-Acetyl-D-glucosamine 1-phosphate + CoA + H+  (cytosol)
   Genes: 1161421.3.1427_5_4.peg

20. glutamine synthetase (uaaAgld) (GLNSP1), EC 6.3.1.2
   ATP + Ammonium + Undecaprenyl-diphospho-N-acetylmuramoyl-(N-acetylglucosamine)-L-alanyl-D-glutamyl-L-lysyl-D-alanyl-D-alanine -> ADP + H+ + phosphate + Undecaprenyl-diphospho-N-acetylmuramoyl-(N-acetylglucosamine)-L-alanyl-D-glutaminyl-L-lysyl-D-alanyl-D-alanine  (cytosol)
   Genes: HMPREF1125_RS06300

21. Hexadecanoyl(palmitoyl)-glycerol-3-phosphate O-acyltransferase (HDG3PACT)
   Glycerol 3-phosphate + fa6coa,Iso-C16:0 CoA Isohexadecanoyl-CoA <-> 1-hexadecanoyl-sn-glycerol 3-phosphate + CoA  (cytosol)
   Genes: WP_025172350.1 or (HMPREF1125_RS08355 and HMPREF1125_RS05410)

22. isoheptadecanoyl-UDP-glucosyltransferase (monoglucosyl) (IHDUDPMG)
   1,2-Diisoheptadecanoyl-sn-glycerol + UDPglucose <-> H+ + Monoglucosyl-1,2 diisoheptadecanoylglycerol + UDP  (cytosol)

23. isoheptadecanoyl-UDP-glucosyltransferase (diglucosyl) (IHDUDPG)
   Monoglucosyl-1,2 diisoheptadecanoylglycerol + UDPglucose <-> Diglucosyl-1,2 diisoheptadecanoylglycerol + H+ + UDP  (cytosol)

24. isoheptadecanoyl-lipoteichoic acid synthesis (n=24), linked, unsubstituted (TECA1SI17), EC 2.7.8.12
   24 CDPglycerol + Diglucosyl-1,2 diisoheptadecanoylglycerol <-> 24 CMP + 24 H+ + Isoheptadecanoyllipoteichoic acid (n=24), linked, unsubstituted  (cytosol)

25. Isoheptadecanoyl-lipoteichoic acid synthesis n=24 linked glucose substituted (TECA2SI17)
   Isoheptadecanoyllipoteichoic acid (n=24), linked, unsubstituted + 24 UDPglucose <-> 24 H+ + Isoheptadecanoyllipoteichoic acid (n=24), linked, glucose substituted + 24 UDP  (cytosol)

26. Isoheptadecanoyl-lipoteichoic acid synthesis n=24 unlinked D-alanine substituted (TECA3SI17)
   24 D-alanine + 24 ATP + Isoheptadecanoyllipoteichoic acid (n=24), linked, unsubstituted -> 24 AMP + 24 H2O + Isoheptadecanoyllipoteichoic acid (n=24), linked, D-alanine substituted + 24 Diphosphate  (cytosol)
   Genes: HMPREF1125_RS06740 or HMPREF1125_RS11080

27. isoheptadecanoyl-lipoteichoic acid synthesis (n=24), linked, N-acetylglucosamine substituted (TECA5SI17), EC 2.7.8.-
   Isoheptadecanoyllipoteichoic acid (n=24), linked, unsubstituted + 24 UDP-N-acetyl-alpha-D-glucosamine(2-) <-> 24 H+ + Isoheptadecanoyllipoteichoic acid (n=24), linked, N-acetyl-D-glucosamine + 24 UDP  (cytosol)

28. phosphoglucosamine mutase (PGAMT), EC 5.4.2.10
   D-Glucosamine 1-phosphate <-> D-Glucosamine 6-phosphate  (cytosol)
   Genes: 1161421.3.910_3.peg

29. Stearoyl-glycerol-3-phosphate O-acyltransferase (SGAT)
   Glycerol 3-phosphate + Stearoyl-CoA (n-C18:0CoA) -> 1-octadecanoyl-sn-glycerol 3-phosphate + CoA  (cytosol)
   Genes: WP_025172350.1 or (HMPREF1125_RS08355 and HMPREF1125_RS05410)

30. Stearoyl-UDP-glucosyltransferase monoglucosyl (SUDPMGT)
   1,2-Diacyl-sn-glycerol (dioctadecanoyl, n-C18:0) + UDPglucose -> H+ + Monoglucosyl-1,2 distearoylglycerol + UDP  (cytosol)

31. Stearoyl-UDP-glucosyltransferase diglucosyl (SUDPDGT)
   Monoglucosyl-1,2 distearoylglycerol + UDPglucose -> Diglucosyl-1,2 distearoylglycerol + H+ + UDP  (cytosol)

32. stearoyl-lipoteichoic acid synthesis (n=24), linked, unsubstituted (TECA1S180), EC 2.7.8.12
   24 CDPglycerol + Diglucosyl-1,2 distearoylglycerol <-> 24 CMP + 24 H+ + Stearoyllipoteichoic acid (n=24), linked, unsubstituted  (cytosol)

33. Stearoyl-lipoteichoic acsd synthesis n=24 linked glucose substituted (TECA2S180)
   Stearoyllipoteichoic acid (n=24), linked, unsubstituted + 24 UDPglucose <-> 24 H+ + Stearoyllipoteichoic acid (n=24), linked, glucose substituted + 24 UDP  (cytosol)

34. Stearoyl-lipoteichoic acid synthesis n=24 unlinked D-alanine substituted (TECA3S180)
   24 D-alanine + 24 ATP + Stearoyllipoteichoic acid (n=24), linked, unsubstituted -> 24 AMP + 24 H2O + 24 Diphosphate + Stearoyllipoteichoic acid (n=24), linked, D-alanine substituted  (cytosol)
   Genes: HMPREF1125_RS06740 or HMPREF1125_RS11080

35. stearoyl-lipoteichoic acid synthesis (n=24), linked, N-acetylglucosamine substituted (TECA5S180), EC 2.7.8.-
   Stearoyllipoteichoic acid (n=24), linked, unsubstituted + 24 UDP-N-acetyl-alpha-D-glucosamine(2-) <-> 24 H+ + Stearoyllipoteichoic acid (n=24), linked, N-acetyl-D-glucosamine + 24 UDP  (cytosol)

36. Tetradecanoyl-CoA(myristoyl)-glycerol-3-phosphate O-acyltransferase (TDG3PACT)
   Glycerol 3-phosphate + Tetradecanoyl-CoA (n-C14:0CoA) <-> 1-tetradecanoyl-sn-glycerol 3-phosphate + CoA  (cytosol)
   Genes: WP_025172350.1 or (HMPREF1125_RS08355 and HMPREF1125_RS05410)

37. DTDP-4-Dehydrorhamnose 3, 5-Epimerase (TDPDRE), EC 5.1.3.13
   dTDP-4-dehydro-6-deoxy-alpha-D-glucose(2-) -> dTDP-4-dehydro-6-deoxy-L-mannose(2-)  (cytosol)
   Genes: WP_000131474.1 or HMPREF1125_RS04655

38. anteisoheptadecanoyl-lipoteichoic acid synthesis (n=24), linked, unsubstituted (TECA1SAI17), EC 2.7.8.12
   24 CDPglycerol + Diglucosyl-1,2 dianteisoheptadecanoylglycerol <-> Anteisoheptadecanoyllipoteichoic acid (n=24), linked, unsubstituted + 24 CMP + 24 H+  (cytosol)

39. Anteisoheptadecanoyl-lipoteichoic acid synthesis n=24 linked glucose substituted (TECA2SAI17)
   Anteisoheptadecanoyllipoteichoic acid (n=24), linked, unsubstituted + 24 UDPglucose <-> Anteisoheptadecanoyllipoteichoic acid (n=24), linked, glucose substituted + 24 H+ + 24 UDP  (cytosol)

40. Anteisoheptadecanoyl-lipoteichoic acid synthesis n=24 unlinked D-alanine substituted (TECA3SAI17)
   Anteisoheptadecanoyllipoteichoic acid (n=24), linked, unsubstituted + 24 D-alanine + 24 ATP -> Anteisoheptadecanoyllipoteichoic acid (n=24), linked, D-alanine substituted + 24 AMP + 24 H2O + 24 Diphosphate  (cytosol)
   Genes: HMPREF1125_RS11080 or HMPREF1125_RS06740

41. anteisoheptadecanoyl-lipoteichoic acid synthesis (n=24), linked, N-acetylglucosamine substituted (TECA5SAI17), EC 2.7.8.-
   Anteisoheptadecanoyllipoteichoic acid (n=24), linked, unsubstituted + 24 UDP-N-acetyl-alpha-D-glucosamine(2-) <-> Anteisoheptadecanoyllipoteichoic acid (n=24), linked, N-acetyl-D-glucosamine + 24 H+ + 24 UDP  (cytosol)

42. Myristoyl-lipoteichoic acid synthesis n=24 unlinked D-alanine substituted (TECA3S140)
   24 D-alanine + 24 ATP + Myristoyllipoteichoic acid (n=24), linked, unsubstituted -> 24 AMP + 24 H2O + Myristoyllipoteichoic acid (n=24), linked, D-alanine substituted + 24 Diphosphate  (cytosol)
   Genes: HMPREF1125_RS11080 or HMPREF1125_RS06740

43. Palmitoyl-lipoteichoic acid synthesis n=24 unlinked D-alanine substituted (TECA3S160)
   24 D-alanine + 24 ATP + Palmitoyllipoteichoic acid (n=24), linked, unsubstituted -> 24 AMP + 24 H2O + Palmitoyllipoteichoic acid (n=24), linked, D-alanine substituted + 24 Diphosphate  (cytosol)
   Genes: HMPREF1125_RS11080 or HMPREF1125_RS06740

44. Anteisopentadecanoyl-lipoteichoic acid synthesis n=24 unlinked D-alanine substituted (TECA3SAI15)
   Anteisopentadecanoyllipoteichoic acid (n=24), linked, unsubstituted + 24 D-alanine + 24 ATP -> Anteisopentadecanoyllipoteichoic acid (n=24), linked, D-alanine substituted + 24 AMP + 24 H2O + 24 Diphosphate  (cytosol)
   Genes: HMPREF1125_RS11080 or HMPREF1125_RS06740

45. Isotetradecanoyl-lipoteichoic acid synthesis n=24 unlinked D-alanine substituted (TECA3SI14)
   24 D-alanine + 24 ATP + Isotetradecanoyllipoteichoic acid (n=24), linked, unsubstituted -> 24 AMP + 24 H2O + Isotetradecanoyllipoteichoic acid (n=24), linked, D-alanine substituted + 24 Diphosphate  (cytosol)
   Genes: HMPREF1125_RS11080 or HMPREF1125_RS06740

46. Isopentadecanoyl-lipoteichoic acid synthesis n=24 unlinked D-alanine substituted (TECA3SI15)
   24 D-alanine + 24 ATP + Isopentadecanoyllipoteichoic acid (n=24), linked, unsubstituted -> 24 AMP + 24 H2O + Isopentadecanoyllipoteichoic acid (n=24), linked, D-alanine substituted + 24 Diphosphate  (cytosol)
   Genes: HMPREF1125_RS06740 or HMPREF1125_RS11080

47. Isohexadecanoyl-lipoteichoic acid synthesis n=24 unlinked D-alanine substituted (TECA3SI16)
   24 D-alanine + 24 ATP + Isohexadecanoyllipoteichoic acid (n=24), linked, unsubstituted -> 24 AMP + 24 H2O + Isohexadecanoyllipoteichoic acid (n=24), linked, D-alanine substituted + 24 Diphosphate  (cytosol)
   Genes: HMPREF1125_RS06740 or HMPREF1125_RS11080

48. UDP-N-acetylenolpyruvoylglucosamine reductase (UAPGR), EC 1.1.1.158
   H+ + NADPH + UDP-N-acetyl-3-O-(1-carboxyvinyl)-D-glucosamine -> NADP+ + UDP-N-acetylmuramate  (cytosol)
   Genes: WP_000177107.1 or HMPREF1125_RS07710 or WP_000847089.1

49. UDP-N-acetylmuramoyl-L-alanine synthetase (UAMAS), EC 6.3.2.8
   L-alanine + ATP + UDP-N-acetylmuramate -> ADP + H+ + phosphate + UDP-N-acetylmuramoyl-L-alanine  (cytosol)
   Genes: HMPREF1125_RS10885

50. UDP-N-acetylmuramoyl-L-alanyl-D-glutamate synthetase (UAMAGS), EC 6.3.2.9
   ATP + D-Glutamate + UDP-N-acetylmuramoyl-L-alanine -> ADP + H+ + phosphate + UDP-N-acetylmuramoyl-L-alanyl-D-glutamate  (cytosol)
   Genes: HMPREF1125_RS03625 or WP_000863068.1

51. UDP-N-acetylmuramoyl-L-alanyl-D-glutamate:L-lysine ligase (AMAGLL)
   ATP + L-lysine + UDP-N-acetylmuramoyl-L-alanyl-D-glutamate <-> ADP + H+ + phosphate + UDP-N-acetylmuramoyl-L-alanyl-alpha-D-glutamyl-L-lysine  (cytosol)
   Genes: HMPREF1125_RS05255 or WP_000642763.1

52. UDP-N-acetylmuramoyl-L-alanyl-D-glutamyl-meso-2,6-diaminopimelate synthetase (UAAGDS), EC 6.3.2.13
   meso-2,6-Diaminoheptanedioate + ATP + UDP-N-acetylmuramoyl-L-alanyl-D-glutamate -> ADP + H+ + phosphate + UDP-N-acetylmuramoyl-L-alanyl-D-gamma-glutamyl-meso-2,6-diaminopimelate  (cytosol)
   Genes: WP_000590275.1 or WP_000880662.1

53. UDP-N-acetylmuramoyl-L-alanyl-D-glutamyl-meso-2,6-diaminopimeloyl-D-alanyl-D-alanine synthetase (UGMDDS), EC 6.3.2.15
   D-Alanyl-D-alanine + ATP + UDP-N-acetylmuramoyl-L-alanyl-D-gamma-glutamyl-meso-2,6-diaminopimelate -> ADP + H+ + phosphate + UDP-N-acetylmuramoyl-L-alanyl-D-glutamyl-meso-2,6-diaminopimeloyl-D-alanyl-D-alanine  (cytosol)

54. Undecaprenyl diphosphate synthase (UDCPDPS), EC 2.5.1.31
   Farnesyl diphosphate + 8 Isopentenyl diphosphate -> 8 Diphosphate + Undecaprenyl diphosphate  (cytosol)
   Genes: HMPREF1125_RS11865

Genes: HMPREF1125_RS11090, HMPREF1125_RS06735, HMPREF1125_RS11095, HMPREF1125_RS11085, WP_000351973.1, HMPREF1125_RS06740, HMPREF1125_RS11080, HMPREF1125_RS05255, WP_000642763.1, WP_000625792.1, HMPREF1125_RS06415, HMPREF1125_RS05540, WP_000610733.1, 1161421.3.1427_5_4.peg, HMPREF1125_RS06300, WP_025172350.1, HMPREF1125_RS08355, HMPREF1125_RS05410, HMPREF1125_RS05275, HMPREF1125_RS04625, HMPREF1125_RS06830, 1161421.3.910_3.peg, WP_000131474.1, HMPREF1125_RS04655, WP_000590275.1, WP_000880662.1, WP_000724792.1, HMPREF1125_RS03620, HMPREF1125_RS03625, WP_000863068.1, HMPREF1125_RS10885, WP_000177107.1, HMPREF1125_RS07710, WP_000847089.1, WP_000280789.1, HMPREF1125_RS04800, HMPREF1125_RS11865